One subsystem of KBase model GCF_000014285.1, a genome-scale metabolic model of Granulibacter bethesdensis CGDNIH1: 8 reactions and 7 genes.
The model file names no subsystems; reactions are grouped by the subsystem or pathway that their identifiers have in BiGG, VMH, KEGG or MetaCyc, so a group may be only a fragment of its pathway.

- ATP + NAD ⇌ NADP + ADP + H+ in the cytosol. ATP:NAD+ 2'-phosphotransferase (EC 2.7.1.23), encoded by GBCGDNIH1_RS01700. KEGG R00104.
- O2 + L-Aspartate → H2O2 + H+ + Iminoaspartate in the cytosol. L-aspartate:oxygen oxidoreductase (EC 1.4.3.16), encoded by GBCGDNIH1_RS03260. KEGG R00481.
- Glycerone-phosphate + Iminoaspartate → 2 H2O + Phosphate + Quinolinate in the cytosol. glycerone phosphate:iminosuccinate alkyltransferase (cyclizing) (EC 2.5.1.72), encoded by GBCGDNIH1_RS03255. KEGG R04292.
- H+ + PRPP + Quinolinate → CO2 + PPi + Nicotinate ribonucleotide in the cytosol. Nicotinate-nucleotide:pyrophosphate phosphoribosyltransferase (carboxylating) (EC 2.4.2.19), encoded by GBCGDNIH1_RS03265. KEGG R03348.
- ATP + Nicotinate ribonucleotide ⇌ PPi + Deamido-NAD in the cytosol. ATP:nicotinamide-nucleotide adenylyltransferase (EC 2.7.7.1, 2.7.7.18), encoded by GBCGDNIH1_RS08625. KEGG R03005.
- H2O + ATP + L-Glutamine + Deamido-NAD → NAD + PPi + AMP + L-Glutamate + 2 H+ in the cytosol. Deamido-NAD+:L-glutamine amido-ligase (AMP-forming) (EC 6.3.5.1), encoded by GBCGDNIH1_RS01475. KEGG R00257.
- ATP + NH3 + Deamido-NAD → NAD + PPi + AMP + 2 H+ in the cytosol. deamido-NAD+:ammonia ligase (AMP-forming) (EC 6.3.1.5, 6.3.5.1), encoded by GBCGDNIH1_RS01475. KEGG R00189.
- PPi + Nicotinate ribonucleotide ⇌ PRPP + Niacin in the cytosol. Nicotinate D-ribonucleotide:diphosphate phosphoribosyltransferase (EC 2.4.2.11), encoded by GBCGDNIH1_RS07235. KEGG R01724.

Genes: GBCGDNIH1_RS03255, GBCGDNIH1_RS01475, GBCGDNIH1_RS03265, GBCGDNIH1_RS08625, GBCGDNIH1_RS07235, GBCGDNIH1_RS01700, GBCGDNIH1_RS03260

Subsystem: Nicotinate and nicotinamide metabolism